One subsystem of Gut microbiome atlas model msp_0086, a genome-scale metabolic model of [Clostridium] symbiosum (metagenomic species pangenome msp_0086): 6 reactions.
The model file names no subsystems; reactions are grouped by the subsystem or pathway that their identifiers have in BiGG, VMH, KEGG or MetaCyc, so a group may be only a fragment of its pathway.

reaction | equation | compartment | EC | gene rule | PMID
4-Hydroxybenzoate carboxy-lyase | H+ + 4-Hydroxybenzoate -> CO2 + Phenol | cytosol | 4.1.1.61 | - | -
Benzoyl phosphate phosphohydrolase | H2O + Benzoyl phosphate -> Phosphate + 2 H+ + Benzoate | cytosol | 3.6.1.7 | - | -
Nitrile aminohydrolase | 2 H2O + Cyanobenzene <-> NH3 + Benzoate | cytosol | 3.5.5.1 | - | -
4-Nitrophenyl phosphate phosphohydrolase | H2O + 4-Nitrophenyl phosphate -> Phosphate + H+ + PNP | cytosol | 3.1.3.1, 3.1.3.2, 3.1.3.41 | - | -
NADPH:p-benzoquinone oxidoreductase | NADPH + H+ + Chinone -> NADP + Quinol | cytosol | 1.6.5.6, 1.6.5.2 | - | -
Acylamide aminohydrolase | H2O + Benzamide -> NH3 + Benzoate | cytosol | 3.5.1.4 | - | -

Subsystem: Aminobenzoate degradation